A KEGG organism pathway
Organism: Roseibium porphyridii (Prokaryotes > Bacteria > Alphaproteobacteria > Roseibium) (part 3 of 3)
Genes are placed on KEGG's reference pathway by orthology. The organism may not use every step.

Further reactions:
* Phosphatidyl-N-dimethylethanolamine <=> Phosphatidylcholine. S-Adenosyl-L-methionine + Phosphatidyl-N-dimethylethanolamine <=> S-Adenosyl-L-homocysteine + Phosphatidylcholine (R01320, EC 2.1.1.71). Catalysed by phosphatidylethanolamine/phosphatidyl-N-methylethanolamine N-methyltransferase: K1718_08895, K1718_27055.
* ADP <=> ATP. ATP + NDP <=> ADP + Nucleoside triphosphate (R00331, EC 2.7.4.6). Catalysed by nucleoside-diphosphate kinase: ndk (K1718_17830).
* L-Glutamate 5-semialdehyde <=> L-Glutamyl 5-phosphate. L-Glutamate 5-semialdehyde + Orthophosphate + NADP+ <=> L-Glutamyl 5-phosphate + NADPH + H+ (R03313, EC 1.2.1.41). Catalysed by glutamate-5-semialdehyde dehydrogenase: K1718_25385.
* N-Acetyl-L-glutamate 5-semialdehyde <=> N-Acetyl-L-glutamate 5-phosphate. N-Acetyl-L-glutamate 5-semialdehyde + Orthophosphate + NADP+ <=> N-Acetyl-L-glutamate 5-phosphate + NADPH + H+ (R03443, EC 1.2.1.38). Catalysed by N-acetyl-gamma-glutamyl-phosphate reductase: argC (K1718_02840).
* L-Ornithine <=> Putrescine. L-Ornithine <=> Putrescine + CO2 (R00670, EC 4.1.1.17). Catalysed by ornithine decarboxylase: K1718_09715, K1718_12180.
* L-Ornithine <=> L-Proline. L-Ornithine <=> L-Proline + Ammonia (R00671, EC 4.3.1.12). Catalysed by ornithine cyclodeaminase: K1718_01435.
* sn-Glycerol 3-phosphate <=> Glycerone phosphate. sn-Glycerol 3-phosphate + NAD+ <=> Glycerone phosphate + NADH + H+ (R00842, EC 1.1.1.94). Catalysed by glycerol-3-phosphate dehydrogenase (NAD(P)+): K1718_04015.
* sn-Glycerol 3-phosphate <=> Glycerone phosphate. sn-Glycerol 3-phosphate + NADP+ <=> Glycerone phosphate + NADPH + H+ (R00844, EC 1.1.1.94). Catalysed by glycerol-3-phosphate dehydrogenase (NAD(P)+): K1718_04015.
* sn-Glycerol 3-phosphate <=> Glycerone phosphate. sn-Glycerol 3-phosphate + FAD <=> Glycerone phosphate + FADH2 (R00848, EC 1.1.5.3). Catalysed by glycerol-3-phosphate dehydrogenase: glpD (K1718_05465).
* sn-Glycerol 3-phosphate <=> 1-Acyl-sn-glycerol 3-phosphate. Acyl phosphate + sn-Glycerol 3-phosphate <=> 1-Acyl-sn-glycerol 3-phosphate + Orthophosphate (R12241, EC 2.3.1.275). Catalysed by acyl phosphate:glycerol-3-phosphate acyltransferase: plsY (K1718_17550).
* D-Ribulose 5-phosphate <=> D-Xylulose 5-phosphate (R01529, EC 5.1.3.1). Catalysed by ribulose-phosphate 3-epimerase: rpe (K1718_11855).
* 2-Polyprenyl-6-methoxyphenol <=> 2-Polyprenyl-6-methoxy-1,4-benzoquinone. 2-Polyprenyl-6-methoxyphenol + Oxygen <=> 2-Polyprenyl-6-methoxy-1,4-benzoquinone + H2O (R08773, EC 1.14.13.-). Catalysed by 2-octaprenyl-6-methoxyphenol hydroxylase: K1718_02495, K1718_15325.
* 2-Polyprenyl-6-methoxy-1,4-benzoquinone <=> 2-Polyprenyl-3-methyl-6-methoxy-1,4-benzoquinone. 2-Polyprenyl-6-methoxy-1,4-benzoquinone + S-Adenosyl-L-methionine <=> 2-Polyprenyl-3-methyl-6-methoxy-1,4-benzoquinone + S-Adenosyl-L-homocysteine (R08774). Catalysed by demethylmenaquinone methyltransferase / 2-methoxy-6-polyprenyl-1,4-benzoquinol methylase: ubiE.
* D-Fructose 1,6-bisphosphate <=> Glycerone phosphate + D-Glyceraldehyde 3-phosphate (R01068, EC 4.1.2.13). Catalysed by fructose-bisphosphate aldolase, class II: fba (K1718_05150), K1718_06820.
* D-Glyceraldehyde 3-phosphate <=> Glycerone phosphate (R01015, EC 5.3.1.1). Catalysed by triosephosphate isomerase (TIM): tpiA (K1718_14695).
* D-Glyceraldehyde 3-phosphate <=> 3-Phospho-D-glyceroyl phosphate. D-Glyceraldehyde 3-phosphate + Orthophosphate + NAD+ <=> 3-Phospho-D-glyceroyl phosphate + NADH + H+ (R01061, EC 1.2.1.12). Catalysed by glyceraldehyde 3-phosphate dehydrogenase (phosphorylating): K1718_04545, gap (K1718_05170).
* D-Glyceraldehyde 3-phosphate + D-Fructose 6-phosphate <=> D-Erythrose 4-phosphate + D-Xylulose 5-phosphate. D-Fructose 6-phosphate + D-Glyceraldehyde 3-phosphate <=> D-Erythrose 4-phosphate + D-Xylulose 5-phosphate (R01067, EC 2.2.1.1). Catalysed by transketolase: tkt (K1718_05175), K1718_07950, K1718_07955.
* D-Glyceraldehyde 3-phosphate + Sedoheptulose 7-phosphate <=> D-Xylulose 5-phosphate + D-Ribose 5-phosphate. Sedoheptulose 7-phosphate + D-Glyceraldehyde 3-phosphate <=> D-Ribose 5-phosphate + D-Xylulose 5-phosphate (R01641, EC 2.2.1.1). Catalysed by transketolase: tkt, K1718_07950, K1718_07955.
* D-Ribose 5-phosphate <=> 5-Phospho-alpha-D-ribose 1-diphosphate. ATP + D-Ribose 5-phosphate <=> AMP + 5-Phospho-alpha-D-ribose 1-diphosphate (R01049, EC 2.7.6.1). Catalysed by ribose-phosphate pyrophosphokinase: K1718_08650.
* D-Ribose 5-phosphate <=> D-Ribulose 5-phosphate (R01056, EC 5.3.1.6). Catalysed by ribose 5-phosphate isomerase A: rpiA (K1718_18270).
* D-Glyceraldehyde 3-phosphate + Sedoheptulose 7-phosphate <=> D-Erythrose 4-phosphate + D-Fructose 6-phosphate. Sedoheptulose 7-phosphate + D-Glyceraldehyde 3-phosphate <=> D-Erythrose 4-phosphate + D-Fructose 6-phosphate (R08575, EC 2.2.1.2). Catalysed by transaldolase: fsa (K1718_26560).
* D-Fructose 6-phosphate <=> D-Fructose 1,6-bisphosphate. D-Fructose 1,6-bisphosphate + H2O <=> D-Fructose 6-phosphate + Orthophosphate (R00762, EC 3.1.3.11). Catalysed by fructose-1,6-bisphosphatase I: K1718_11375; fructose-1,6-bisphosphatase II / sedoheptulose-1,7-bisphosphatase: glpX (K1718_16860).
* 2-Oxoadipate <=> Glutaryl-CoA. 2-Oxoadipate + CoA + NAD+ <=> Glutaryl-CoA + CO2 + NADH + H+ (R01933, EC 1.2.1.-). Catalysed by dihydrolipoyl dehydrogenase: lpdA; 2-oxoglutarate dehydrogenase E2 component (dihydrolipoamide succinyltransferase): odhB.
* Glutaryl-CoA <=> Crotonoyl-CoA. Glutaryl-CoA + Electron-transferring flavoprotein <=> Crotonoyl-CoA + Reduced electron-transferring flavoprotein + CO2 (R02488, EC 1.3.8.6). Catalysed by glutaryl-CoA dehydrogenase: K1718_00885.
* Indole <=> L-Tryptophan. L-Serine + Indole <=> L-Tryptophan + H2O (R00674, EC 4.2.1.20). Catalysed by tryptophan synthase alpha chain: trpA; tryptophan synthase beta chain: trpB.
* L-Arginine <=> Urea + L-Ornithine. L-Arginine + H2O <=> L-Ornithine + Urea (R00551, EC 3.5.3.1). Catalysed by arginase: rocF (K1718_01430).
* Agmatine <=> Putrescine. Agmatine + H2O <=> Putrescine + Urea (R01157, EC 3.5.3.11). Catalysed by agmatinase: speB (K1718_08155), K1718_15230, speB (K1718_16895).
* Agmatine <=> N-Carbamoylputrescine. Agmatine + H2O <=> N-Carbamoylputrescine + Ammonia (R01416, EC 3.5.3.12). Catalysed by agmatine deiminase: K1718_22240.
* Propanoyl-CoA <=> (S)-Methylmalonyl-CoA. ATP + Propanoyl-CoA + HCO3- <=> ADP + Orthophosphate + (S)-Methylmalonyl-CoA (R01859, EC 6.4.1.3). Catalysed by propionyl-CoA carboxylase alpha subunit: K1718_13785; propionyl-CoA carboxylase beta subunit: K1718_13770.
* Prephenate <=> 3-(4-Hydroxyphenyl)pyruvate. Prephenate + NAD+ <=> 3-(4-Hydroxyphenyl)pyruvate + CO2 + NADH + H+ (R01728, EC 1.3.1.12). Catalysed by cyclohexadieny/prephenate dehydrogenase: K1718_03070.
* Isocitrate <=> Oxalosuccinate. Isocitrate + NADP+ <=> Oxalosuccinate + NADPH + H+ (R01899, EC 1.1.1.42). Catalysed by isocitrate dehydrogenase: K1718_11530, K1718_11595.
* Oxalosuccinate <=> 2-Oxoglutarate. Oxalosuccinate <=> 2-Oxoglutarate + CO2 (R00268, EC 1.1.1.42). Catalysed by isocitrate dehydrogenase: K1718_11530, K1718_11595.
* (S)-Malate <=> Fumarate. (S)-Malate <=> Fumarate + H2O (R01082, EC 4.2.1.2). Catalysed by fumarate hydratase, class I: K1718_17055; fumarate hydratase, class II: fumC (K1718_14620).
* D-Glucose 1-phosphate <=> alpha-D-Glucose 6-phosphate (R00959, EC 5.4.2.2). Catalysed by phosphoglucomutase: K1718_07005; phosphomannomutase / phosphoglucomutase: K1718_24480.
* alpha-D-Glucose 6-phosphate <=> beta-D-Glucose 6-phosphate (R02739, EC 5.3.1.9). Catalysed by glucose-6-phosphate isomerase: pgi (K1718_10725).
* beta-D-Glucose 6-phosphate <=> D-Glucono-1,5-lactone 6-phosphate. beta-D-Glucose 6-phosphate + NADP+ <=> D-Glucono-1,5-lactone 6-phosphate + NADPH + H+ (R02736, EC 1.1.1.363, 1.1.1.49). Catalysed by glucose-6-phosphate 1-dehydrogenase: zwf (K1718_10745).
* 6-Phospho-D-gluconate <=> D-Ribulose 5-phosphate. 6-Phospho-D-gluconate + NADP+ <=> D-Ribulose 5-phosphate + CO2 + NADPH + H+ (R01528, EC 1.1.1.44). Catalysed by 6-phosphogluconate dehydrogenase: gndA (K1718_05630).
* 6-Phospho-D-gluconate <=> D-Ribulose 5-phosphate. 6-Phospho-D-gluconate + NAD+ <=> D-Ribulose 5-phosphate + CO2 + NADH + H+ (R10221, EC 1.1.1.343). Catalysed by 6-phosphogluconate dehydrogenase: gndA.
* beta-D-Glucose 6-phosphate <=> D-Glucono-1,5-lactone 6-phosphate. beta-D-Glucose 6-phosphate + NAD+ <=> D-Glucono-1,5-lactone 6-phosphate + NADH + H+ (R10907, EC 1.1.1.363). Catalysed by glucose-6-phosphate 1-dehydrogenase: zwf.
* alpha-D-Glucose 6-phosphate <=> beta-D-Fructose 6-phosphate (R02740, EC 5.3.1.9). Catalysed by glucose-6-phosphate isomerase: pgi.
* alpha-D-Glucose 6-phosphate <=> D-Fructose 6-phosphate (R13199, EC 5.3.1.9). Catalysed by glucose-6-phosphate isomerase: pgi.
* D-Glucose 1-phosphate <=> D-Glucose 6-phosphate (R08639, EC 5.4.2.2). Catalysed by phosphoglucomutase: K1718_07005; phosphomannomutase / phosphoglucomutase: K1718_24480.
* D-Glucose 6-phosphate <=> D-Glucose. ATP + D-Glucose <=> ADP + D-Glucose 6-phosphate (R00299, EC 2.7.1.2). Catalysed by glucokinase: K1718_00520, K1718_24575.
* D-Glucono-1,5-lactone <=> D-Gluconic acid. D-Glucono-1,5-lactone + H2O <=> D-Gluconic acid (R01519, EC 3.1.1.17). Catalysed by gluconolactonase: K1718_06900, K1718_20955, K1718_25640.
* D-Gluconic acid <=> 6-Phospho-D-gluconate. ATP + D-Gluconic acid <=> ADP + 6-Phospho-D-gluconate (R01737, EC 2.7.1.12). Catalysed by gluconokinase: K1718_25535.
* D-Glucose 6-phosphate <=> D-Fructose 6-phosphate (R00771, EC 5.3.1.9). Catalysed by glucose-6-phosphate isomerase: pgi.
* 1D-myo-Inositol 3-phosphate <=> myo-Inositol. 1D-myo-Inositol 3-phosphate + H2O <=> myo-Inositol + Orthophosphate (R01187, EC 3.1.3.25). Catalysed by myo-inositol-1(or 4)-monophosphatase: K1718_05130, K1718_18000, K1718_22840.
* myo-Inositol <=> 2,4,6/3,5-Pentahydroxycyclohexanone. myo-Inositol + NAD+ <=> 2,4,6/3,5-Pentahydroxycyclohexanone + NADH + H+ (R01183, EC 1.1.1.18). Catalysed by myo-inositol 2-dehydrogenase / D-chiro-inositol 1-dehydrogenase: iolG (K1718_05775).
* Starch <=> D-Glucose 1-phosphate. Starch + Orthophosphate <=> Amylose + D-Glucose 1-phosphate (R02111, EC 2.4.1.1). Catalysed by glycogen phosphorylase: K1718_06975; 4-alpha-glucanotransferase: malQ (K1718_07000).
* L-Homoserine <=> O-Succinyl-L-homoserine. Succinyl-CoA + L-Homoserine <=> CoA + O-Succinyl-L-homoserine (R01777, EC 2.3.1.46). Catalysed by homoserine O-acetyltransferase/O-succinyltransferase: K1718_03085.
* O-Succinyl-L-homoserine <=> Succinate + L-Cystathionine. O-Succinyl-L-homoserine + L-Cysteine <=> L-Cystathionine + Succinate (R03260, EC 2.5.1.48). Catalysed by cystathionine gamma-synthase: K1718_17185.
* Succinate <=> Succinyl-CoA. ATP + Succinate + CoA <=> ADP + Orthophosphate + Succinyl-CoA (R00405, EC 6.2.1.5). Catalysed by succinyl-CoA synthetase alpha subunit: sucD (K1718_26640); succinyl-CoA synthetase beta subunit: sucC (K1718_26645).
* Succinate <=> Fumarate. Quinone + Succinate <=> Hydroquinone + Fumarate (R02164, EC 1.3.5.1). Catalysed by succinate dehydrogenase flavoprotein subunit: sdhA (K1718_26750); succinate dehydrogenase iron-sulfur subunit: K1718_26760; succinate dehydrogenase cytochrome b subunit: sdhC (K1718_26740); succinate dehydrogenase membrane anchor subunit: sdhD (K1718_26745).
* L-Threonine <=> Glycine. L-Threonine <=> Glycine + Acetaldehyde (R00751, EC 4.1.2.48). Catalysed by threonine aldolase: K1718_04885.
* L-Threonine <=> 2-Oxobutanoate. L-Threonine <=> 2-Oxobutanoate + Ammonia (R00996, EC 4.3.1.19). Catalysed by threonine dehydratase: K1718_10865, K1718_18810, K1718_23215.
* beta-Citronellol <=> (R)-(+)-Citronellal. beta-Citronellol + NAD+ <=> (R)-(+)-Citronellal + NADH + H+ (R10125, EC 1.1.1.-). Catalysed by citronellol/citronellal dehydrogenase: K1718_22010.
* Penicillin <=> Penicilloic acid. Penicillin + H2O <=> Penicilloic acid (R06363, EC 3.5.2.6). Catalysed by beta-lactamase class A: bla (K1718_20175).
* Fe-coproporphyrin III <=> Coproporphyrin III. Fe-coproporphyrin III + 2 H+ <=> Coproporphyrin III + Fe2+ (R11329, EC 4.99.1.9). Catalysed by protoporphyrin/coproporphyrin ferrochelatase: hemH.
* Aminofructose 6-phosphate <=> Iminoerythrose 4-phosphate. Aminofructose 6-phosphate + D-Ribose 5-phosphate <=> Iminoerythrose 4-phosphate + Sedoheptulose 7-phosphate (R06590, EC 2.2.1.1). Catalysed by transketolase: tkt, K1718_07950, K1718_07955.
* AMP <=> ADP. ATP + AMP <=> 2 ADP (R00127, EC 2.7.4.3). Catalysed by adenylate kinase: K1718_13640.
* IMP <=> 1-(5'-Phosphoribosyl)-5-formamido-4-imidazolecarboxamide. IMP + H2O <=> 1-(5'-Phosphoribosyl)-5-formamido-4-imidazolecarboxamide (R01127, EC 3.5.4.10). Catalysed by phosphoribosylaminoimidazolecarboxamide formyltransferase / IMP cyclohydrolase: purH (K1718_02815).
* IMP <=> Xanthosine 5'-phosphate. IMP + NAD+ + H2O <=> Xanthosine 5'-phosphate + NADH + H+ (R01130, EC 1.1.1.205). Catalysed by IMP dehydrogenase: guaB (K1718_15485).
* Xanthosine 5'-phosphate <=> Xanthine. Xanthosine 5'-phosphate + Diphosphate <=> Xanthine + 5-Phospho-alpha-D-ribose 1-diphosphate (R02142, EC 2.4.2.22, 2.4.2.8). Catalysed by hypoxanthine phosphoribosyltransferase: hpt (K1718_02605); xanthine phosphoribosyltransferase: gpt (K1718_12895).
* Xanthosine 5'-phosphate <=> Xanthosine. Xanthosine 5'-phosphate + H2O <=> Xanthosine + Orthophosphate (R02719, EC 3.1.3.5). Catalysed by 5'/3'-nucleotidase: surE (K1718_15750); 5'-nucleotidase / UDP-sugar diphosphatase: K1718_20865.
* Xanthosine <=> Xanthine. Xanthosine + Orthophosphate <=> Xanthine + alpha-D-Ribose 1-phosphate (R02297, EC 2.4.2.1). Catalysed by purine-nucleoside phosphorylase: K1718_24525.
* L-Asparagine <=> L-Aspartate. L-Asparagine + H2O <=> L-Aspartate + Ammonia (R00485, EC 3.5.1.1). Catalysed by L-asparaginase: K1718_00110.
* Sulfate <=> Adenylyl sulfate. ATP + Sulfate <=> Diphosphate + Adenylyl sulfate (R00529, EC 2.7.7.4). Catalysed by bifunctional enzyme CysN/CysC: cysN (K1718_20210); sulfate adenylyltransferase subunit 2: cysD (K1718_20215).
* L-Asparagine <=> L-Aspartate. ATP + L-Aspartate + L-Glutamine + H2O <=> AMP + Diphosphate + L-Asparagine + L-Glutamate (R00578, EC 6.3.5.4). Catalysed by asparagine synthase (glutamine-hydrolysing): K1718_00820.
* N-Acetylornithine <=> L-Ornithine. N-Acetylornithine + H2O <=> Acetate + L-Ornithine (R00669, EC 3.5.1.16). Catalysed by acetylornithine deacetylase: argE (K1718_01900).
* Ethanol <=> Acetaldehyde. Ethanol + NAD+ <=> Acetaldehyde + NADH + H+ (R00754, EC 1.1.1.1). Catalysed by S-(hydroxymethyl)glutathione dehydrogenase / alcohol dehydrogenase: K1718_07695, K1718_16805; alcohol dehydrogenase, propanol-preferring: K1718_01705.
* 5-Phosphoribosylamine <=> 5-Phospho-alpha-D-ribose 1-diphosphate. 5-Phosphoribosylamine + Diphosphate + L-Glutamate <=> L-Glutamine + 5-Phospho-alpha-D-ribose 1-diphosphate + H2O (R01072, EC 2.4.2.14). Catalysed by amidophosphoribosyltransferase: purF (K1718_17980).
* L-Leucine <=> 4-Methyl-2-oxopentanoate. L-Leucine + H2O + NAD+ <=> 4-Methyl-2-oxopentanoate + Ammonia + NADH + H+ (R01088, EC 1.4.1.9). Catalysed by leucine dehydrogenase: K1718_04690.
* L-Leucine <=> 4-Methyl-2-oxopentanoate. L-Leucine + 2-Oxoglutarate <=> 4-Methyl-2-oxopentanoate + L-Glutamate (R01090, EC 2.6.1.42). Catalysed by branched-chain amino acid aminotransferase: K1718_08725, K1718_12375.
* Butanoyl-CoA <=> Crotonoyl-CoA. Butanoyl-CoA + FAD <=> FADH2 + Crotonoyl-CoA (R01175, EC 1.3.8.7). Catalysed by acyl-CoA dehydrogenase: K1718_00775, K1718_01225, K1718_06850.
* alpha-D-Glucose <=> beta-D-Glucose (R01602, EC 5.1.3.3). Catalysed by aldose 1-epimerase: K1718_00515, K1718_24475.
* beta-D-Glucose <=> beta-D-Glucose 6-phosphate. ATP + beta-D-Glucose <=> ADP + beta-D-Glucose 6-phosphate (R01600, EC 2.7.1.2). Catalysed by glucokinase: K1718_00520, K1718_24575.
* Apo-[acyl-carrier protein] <=> Acyl-carrier protein. CoA + Apo-[acyl-carrier protein] <=> Adenosine 3',5'-bisphosphate + Acyl-carrier protein (R01625, EC 2.7.8.7). Catalysed by holo-[acyl-carrier protein] synthase: acpS (K1718_18885).
* alpha-D-Glucose <=> alpha-D-Glucose 6-phosphate. ATP + alpha-D-Glucose <=> ADP + alpha-D-Glucose 6-phosphate (R01786, EC 2.7.1.2). Catalysed by glucokinase: K1718_00520, K1718_24575.
* (S)-3-Hydroxybutanoyl-CoA <=> Acetoacetyl-CoA. (S)-3-Hydroxybutanoyl-CoA + NAD+ <=> Acetoacetyl-CoA + NADH + H+ (R01975, EC 1.1.1.35). Catalysed by 3-hydroxyacyl-CoA dehydrogenase / enoyl-CoA hydratase / 3-hydroxybutyryl-CoA epimerase: K1718_21565.
* N-Acetylornithine <=> N-Acetyl-L-glutamate 5-semialdehyde. N-Acetylornithine + 2-Oxoglutarate <=> N-Acetyl-L-glutamate 5-semialdehyde + L-Glutamate (R02283, EC 2.6.1.11). Catalysed by acetylornithine/N-succinyldiaminopimelate aminotransferase: K1718_21725.
* Prunasin <=> Mandelonitrile. Prunasin + H2O <=> Mandelonitrile + D-Glucose (R02558, EC 3.2.1.21). Catalysed by beta-glucosidase: K1718_10025.
* (R,R)-Butane-2,3-diol <=> (R)-Acetoin. (R,R)-Butane-2,3-diol + NAD+ <=> (R)-Acetoin + NADH + H+ (R02946, EC 1.1.1.4). Catalysed by (R,R)-butanediol dehydrogenase / meso-butanediol dehydrogenase / diacetyl reductase: K1718_07025; meso-butanediol dehydrogenase / (S,S)-butanediol dehydrogenase / diacetyl reductase: K1718_07935.
* Prunasin <=> Amygdalin. Prunasin + D-Glucose <=> Amygdalin + H2O (R02985, EC 3.2.1.21). Catalysed by beta-glucosidase: K1718_10025.
* (S)-3-Hydroxybutanoyl-CoA <=> Crotonoyl-CoA. (S)-3-Hydroxybutanoyl-CoA <=> Crotonoyl-CoA + H2O (R03026, EC 4.2.1.150, 4.2.1.17). Catalysed by enoyl-CoA hydratase: K1718_27115; short-chain-enoyl-CoA hydratase: K1718_20025, K1718_27170; 3-hydroxyacyl-CoA dehydrogenase / enoyl-CoA hydratase / 3-hydroxybutyryl-CoA epimerase: K1718_21565.
* (S)-2-Methylbutanoyl-CoA <=> 2-Methylbut-2-enoyl-CoA. (S)-2-Methylbutanoyl-CoA + Acceptor <=> 2-Methylbut-2-enoyl-CoA + Reduced acceptor (R03172, EC 1.3.8.7). Catalysed by acyl-CoA dehydrogenase: K1718_00775, K1718_01225, K1718_06850.
* (S,S)-Butane-2,3-diol <=> (S)-Acetoin. (S,S)-Butane-2,3-diol + NAD+ <=> (S)-Acetoin + NADH + H+ (R03707, EC 1.1.1.76). Catalysed by meso-butanediol dehydrogenase / (S,S)-butanediol dehydrogenase / diacetyl reductase: K1718_07935; meso-butanediol dehydrogenase / (S,S)-butanediol dehydrogenase / diacetyl reductase: K1718_20045.
* 5-Phosphoribosylamine <=> 5'-Phosphoribosylglycinamide. ATP + 5-Phosphoribosylamine + Glycine <=> ADP + Orthophosphate + 5'-Phosphoribosylglycinamide (R04144, EC 6.3.4.13). Catalysed by phosphoribosylamine---glycine ligase: purD (K1718_22865).
* 5'-Phosphoribosylglycinamide <=> 5'-Phosphoribosyl-N-formylglycinamide. 10-Formyltetrahydrofolate + 5'-Phosphoribosylglycinamide <=> Tetrahydrofolate + 5'-Phosphoribosyl-N-formylglycinamide (R04325, EC 2.1.2.2). Catalysed by phosphoribosylglycinamide formyltransferase 1: purN (K1718_17745).
* 5'-Phosphoribosyl-N-formylglycinamide <=> 2-(Formamido)-N1-(5'-phosphoribosyl)acetamidine. ATP + 5'-Phosphoribosyl-N-formylglycinamide + L-Glutamine + H2O <=> ADP + Orthophosphate + 2-(Formamido)-N1-(5'-phosphoribosyl)acetamidine + L-Glutamate (R04463, EC 6.3.5.3). Catalysed by phosphoribosylformylglycinamidine synthase subunit PurS: purS (K1718_11805); phosphoribosylformylglycinamidine synthase subunit PurQ / glutaminase: purQ; phosphoribosylformylglycinamidine synthase subunit PurL: purL (K1718_11760).
* 2-(Formamido)-N1-(5'-phosphoribosyl)acetamidine <=> Aminoimidazole ribotide. ATP + 2-(Formamido)-N1-(5'-phosphoribosyl)acetamidine <=> ADP + Orthophosphate + Aminoimidazole ribotide (R04208, EC 6.3.3.1). Catalysed by phosphoribosylformylglycinamidine cyclo-ligase: purM (K1718_17740).
* Aminoimidazole ribotide <=> 5-Carboxyamino-1-(5-phospho-D-ribosyl)imidazole. ATP + Aminoimidazole ribotide + HCO3- <=> ADP + Orthophosphate + 5-Carboxyamino-1-(5-phospho-D-ribosyl)imidazole (R07404, EC 6.3.4.18). Catalysed by 5-(carboxyamino)imidazole ribonucleotide synthase: K1718_05015.
* 5-Carboxyamino-1-(5-phospho-D-ribosyl)imidazole <=> 1-(5-Phospho-D-ribosyl)-5-amino-4-imidazolecarboxylate (R07405, EC 5.4.99.18). Catalysed by 5-(carboxyamino)imidazole ribonucleotide mutase: purE (K1718_05020).
* 1-(5-Phospho-D-ribosyl)-5-amino-4-imidazolecarboxylate <=> 1-(5'-Phosphoribosyl)-5-amino-4-(N-succinocarboxamide)-imidazole. ATP + 1-(5-Phospho-D-ribosyl)-5-amino-4-imidazolecarboxylate + L-Aspartate <=> ADP + Orthophosphate + 1-(5'-Phosphoribosyl)-5-amino-4-(N-succinocarboxamide)-imidazole (R04591, EC 6.3.2.6). Catalysed by phosphoribosylaminoimidazole-succinocarboxamide synthase: K1718_03800, K1718_11815.
* 1-(5'-Phosphoribosyl)-5-amino-4-(N-succinocarboxamide)-imidazole <=> 1-(5'-Phosphoribosyl)-5-amino-4-imidazolecarboxamide. 1-(5'-Phosphoribosyl)-5-amino-4-(N-succinocarboxamide)-imidazole <=> Fumarate + 1-(5'-Phosphoribosyl)-5-amino-4-imidazolecarboxamide (R04559, EC 4.3.2.2). Catalysed by adenylosuccinate lyase: purB (K1718_11840).
* 1-(5'-Phosphoribosyl)-5-amino-4-imidazolecarboxamide <=> 1-(5'-Phosphoribosyl)-5-formamido-4-imidazolecarboxamide. 10-Formyltetrahydrofolate + 1-(5'-Phosphoribosyl)-5-amino-4-imidazolecarboxamide <=> Tetrahydrofolate + 1-(5'-Phosphoribosyl)-5-formamido-4-imidazolecarboxamide (R04560, EC 2.1.2.3). Catalysed by phosphoribosylaminoimidazolecarboxamide formyltransferase / IMP cyclohydrolase: purH.
* (2S,3S)-3-Hydroxy-2-methylbutanoyl-CoA <=> 2-Methylacetoacetyl-CoA. (2S,3S)-3-Hydroxy-2-methylbutanoyl-CoA + NAD+ <=> 2-Methylacetoacetyl-CoA + NADH + H+ (R04203, EC 1.1.1.35). Catalysed by 3-hydroxyacyl-CoA dehydrogenase / enoyl-CoA hydratase / 3-hydroxybutyryl-CoA epimerase: K1718_21565.
* (2S,3S)-3-Hydroxy-2-methylbutanoyl-CoA <=> 2-Methylbut-2-enoyl-CoA. (2S,3S)-3-Hydroxy-2-methylbutanoyl-CoA <=> 2-Methylbut-2-enoyl-CoA + H2O (R04204, EC 4.2.1.17). Catalysed by enoyl-CoA hydratase: K1718_27115; 3-hydroxyacyl-CoA dehydrogenase / enoyl-CoA hydratase / 3-hydroxybutyryl-CoA epimerase: K1718_21565.
* 2-Octaprenyl-6-methoxy-1,4-benzoquinone <=> 2-Octaprenyl-3-methyl-6-methoxy-1,4-benzoquinone. 2-Octaprenyl-6-methoxy-1,4-benzoquinone + S-Adenosyl-L-methionine <=> 2-Octaprenyl-3-methyl-6-methoxy-1,4-benzoquinone + S-Adenosyl-L-homocysteine (R04990). Catalysed by demethylmenaquinone methyltransferase / 2-methoxy-6-polyprenyl-1,4-benzoquinol methylase: ubiE.
* Ethanol <=> Acetaldehyde. Ethanol + 2 Ferricytochrome c <=> 2 Ferrocytochrome c + Acetaldehyde + 2 H+ (R05198, EC 1.1.2.8). Catalysed by alcohol dehydrogenase (cytochrome c): K1718_19365.
* 2-Octaprenyl-3-methyl-5-hydroxy-6-methoxy-1,4-benzoquinone <=> Ubiquinone-8. 2-Octaprenyl-3-methyl-5-hydroxy-6-methoxy-1,4-benzoquinone + S-Adenosyl-L-methionine <=> Ubiquinone-8 + S-Adenosyl-L-homocysteine (R05614, EC 2.1.1.64). Catalysed by 2-polyprenyl-6-hydroxyphenyl methylase / 3-demethylubiquinone-9 3-methyltransferase: ubiG.
* meso-2,3-Butanediol <=> (S)-Acetoin. meso-2,3-Butanediol + NAD+ <=> (S)-Acetoin + NADH + H+ (R10504, EC 1.1.1.-). Catalysed by (R,R)-butanediol dehydrogenase / meso-butanediol dehydrogenase / diacetyl reductase: K1718_07025.
* meso-2,3-Butanediol <=> (R)-Acetoin. meso-2,3-Butanediol + NAD+ <=> (R)-Acetoin + NADH + H+ (R10505, EC 1.1.1.-). Catalysed by meso-butanediol dehydrogenase / (S,S)-butanediol dehydrogenase / diacetyl reductase: K1718_07935; meso-butanediol dehydrogenase / (S,S)-butanediol dehydrogenase / diacetyl reductase: K1718_20045.
* Dihydro-heme d1 <=> Heme d1. Dihydro-heme d1 + Acceptor <=> Heme d1 + Reduced acceptor (R12698). Catalysed by dihydro-heme d1 dehydrogenase: K1718_25740.
* Links Very-long-chain (3R)-3-hydroxyacyl-[acyl-carrier protein] and Very-long-chain 3-oxoacyl-[acyl-carrier protein]. Very-long-chain (3R)-3-hydroxyacyl-[acyl-carrier protein] + NADP+ <=> Very-long-chain 3-oxoacyl-[acyl-carrier protein] + NADPH + H+ (R13263, EC 1.1.1.-). Catalysed by meromycolic acid 3-oxoacyl-[acyl-carrier protein] reductase: K1718_11430.
* UDP-glucose <=> D-Glucose 1-phosphate. UTP + D-Glucose 1-phosphate <=> Diphosphate + UDP-glucose (R00289, EC 2.7.7.9). Catalysed by UTP--glucose-1-phosphate uridylyltransferase: galU (K1718_15390).
* D-Fructose <=> D-Fructose 6-phosphate. ATP + D-Fructose <=> ADP + D-Fructose 6-phosphate (R00760, EC 2.7.1.4). Catalysed by fructokinase: K1718_10750, K1718_17400.
* Sucrose 6'-phosphate <=> Sucrose. Sucrose 6'-phosphate + H2O <=> Sucrose + Orthophosphate (R00805, EC 3.1.3.24). Catalysed by sucrose-6-phosphatase: K1718_19985.
* Sucrose <=> D-Fructose. Sucrose + H2O <=> D-Fructose + D-Glucose (R00801, EC 3.2.1.20). Catalysed by alpha-glucosidase: K1718_23560.
* Links UDP-glucose and UDP-6-sulfoquinovose. UDP-glucose + Sulfite <=> UDP-6-sulfoquinovose + H2O (R05775, EC 3.13.1.1). Catalysed by UDP-sulfoquinovose synthase: K1718_13810.
* Prephytoene diphosphate <=> all-trans-Phytoene + Diphosphate (R07270, EC 2.5.1.32). Catalysed by 15-cis-phytoene synthase: K1718_15710.
* Enzyme N6-(dihydrolipoyl)lysine + NAD+ <=> Enzyme N6-(lipoyl)lysine + NADH + H+ (R07618, EC 1.8.1.4). Catalysed by dihydrolipoyl dehydrogenase: lpdA.

Other genes on the map:
* ppdK (K1718_12740): pyruvate, phosphate dikinase [K01006; EC 2.7.9.1]
* plsX (K1718_18705): phosphate acyltransferase PlsX [K03621; EC 2.3.1.274]
* K1718_00995: CRTAC1 family protein [K21162]
* K1718_25660: SCP2 sterol-binding domain-containing protein [K24843]

The pathway described above: Biosynthesis of secondary metabolites - Roseibium porphyridii
KEGG pathway rpop01110

Modules complete in this genome:
* Valine/isoleucine biosynthesis, pyruvate => valine / 2-oxobutanoate => isoleucine (M00019)
* Cysteine biosynthesis, serine => cysteine (M00021)
* Shikimate pathway, phosphoenolpyruvate + erythrose-4P => chorismate (M00022)
* Tryptophan biosynthesis, chorismate => tryptophan (M00023)
* Histidine biosynthesis, PRPP => histidine (M00026)
* Threonine biosynthesis, aspartate => homoserine => threonine (M00018)
* Leucine biosynthesis, 2-oxoisovalerate => 2-oxoisocaproate (M00432)
* dTDP-L-Rha biosynthesis, Glc-1P => dTDP-L-Rha (M00793)

Related pathways:
* Glycolysis / Gluconeogenesis; Citrate cycle (TCA cycle); Pentose phosphate pathway; Ascorbate and aldarate metabolism; Mycolic acid biosynthesis; Ubiquinone and other terpenoid-quinone biosynthesis; Arginine biosynthesis; Purine metabolism; Alanine, aspartate and glutamate metabolism; Glycine, serine and threonine metabolism; Monobactam biosynthesis; Cysteine and methionine metabolism; Valine, leucine and isoleucine degradation; Valine, leucine and isoleucine biosynthesis; Lysine biosynthesis; Carbapenem biosynthesis; Histidine metabolism; Tryptophan metabolism; Phenylalanine, tyrosine and tryptophan biosynthesis; Novobiocin biosynthesis; Phosphonate and phosphinate metabolism; Cyanoamino acid metabolism; Starch and sucrose metabolism; Streptomycin biosynthesis; Polyketide sugar unit biosynthesis; Acarbose and validamycin biosynthesis; Glycerophospholipid metabolism; Glyoxylate and dicarboxylate metabolism; Butanoate metabolism; Riboflavin metabolism; Pantothenate and CoA biosynthesis; Porphyrin metabolism; Terpenoid backbone biosynthesis; Carotenoid biosynthesis; Biosynthesis of various plant secondary metabolites
